Phosphatidylcholine Biosynthesis PC(20:4(5Z,8Z,11Z,14Z)/22:2(13Z,16Z)) (SMP0070344, PW071360)

Organism: Mus musculus
Category: Metabolic
Propagated by homology from PW015601

Description
Phosphatidylcholines (PC) are a class of phospholipids that incorporate a phosphocholine headgroup into a diacylglycerol backbone. They are the most abundant phospholipid in eukaryotic cell membranes and has both structural and signalling roles. In eukaryotes, there exist two phosphatidylcholine biosynthesis pathways: the Kennedy pathway and the methylation pathway. The Kennedy pathway begins with the direct phosphorylation of free choline into phosphocholine followed by conversion into CDP-choline and subsequently phosphatidylcholine. It is the major synthesis route in animals. The methylation pathway involves the 3 successive methylations of phosphatidylethanolamine to form phosphatidylcholine. The first reaction of the Kennedy pathway involves the cytosol-localized enzyme choline/ethanolamine kinase catalyzing the conversion of choline into phosphocholine. Second, choline-phosphate cytidylyltransferase, localized to the endoplasmic reticulum membrane, catalyzes the conversion of phosphocholine to CDP-choline. Last, choline/ethanolaminephosphotransferase catalyzes phosphatidylcholine biosynthesis from CDP-choline. It requires either magnesium or manganese ions as cofactors. A parallel Kennedy pathway forms phosphatidylethanolamine from ethanolamine - the only difference being a different enzyme, ethanolamine-phosphate cytidylyltransferase, catalyzing the second step. Phosphatidylethanolamine is also synthesized from phosphatidylserine in the mitochondrial membrane by phosphatidylserine decarboxylase. Phosphatidylethanolamine funnels into the methylation pathway in which phosphatidylethanolamine N-methyltransferase (PEMT) then catalyzes three sequential N-methylation steps to convert phosphatidylethanolamine to phosphatidylcholine. PEMT uses S-adenosyl-L-methionine as a methyl donor.

Proteins
Choline-phosphate cytidylyltransferase A (Pcyt1a, P49586); Ethanolamine-phosphate cytidylyltransferase (Pcyt2, Q922E4); Choline kinase alpha (Chka, O54804); Choline/ethanolaminephosphotransferase 1 (Cept1, Q8BGS7); Phosphatidylethanolamine N-methyltransferase (Pemt, Q61907); Phosphatidylserine decarboxylase proenzyme, mitochondrial (Pisd, Q8BSF4)

Metabolites
Adenosine diphosphate; Adenosine triphosphate; CDP-Choline; CDP-Ethanolamine; Carbon dioxide; Choline; Cytidine monophosphate; Cytidine triphosphate; DG(20:4(5Z,8Z,11Z,14Z)/22:2(13Z,16Z)/0:0); Ethanolamine; Hydrogen Ion; O-Phosphoethanolamine; PC(20:4(5Z,8Z,11Z,14Z)/22:2(13Z,16Z)); PE(20:4(5Z,8Z,11Z,14Z)/22:2(13Z,16Z)); PE-NMe(20:4(5Z,8Z,11Z,14Z)/22:2(13Z,16Z)); PE-NMe2(20:4(5Z,8Z,11Z,14Z)/22:2(13Z,16Z)); PS(20:4(5Z,8Z,11Z,14Z)/22:2(13Z,16Z)); Phosphorylcholine; Pyrophosphate; S-Adenosylhomocysteine; S-Adenosylmethionine

Reactions and transport
1. Ethanolamine + Adenosine triphosphate => Adenosine diphosphate + Hydrogen Ion + O-Phosphoethanolamine; catalysed by Choline kinase alpha (Chka); EC 2.7.1.82
2. Cytidine triphosphate + O-Phosphoethanolamine => CDP-Ethanolamine + Pyrophosphate; catalysed by Ethanolamine-phosphate cytidylyltransferase (Pcyt2); EC 2.7.7.14
3. DG(20:4(5Z,8Z,11Z,14Z)/22:2(13Z,16Z)/0:0) + CDP-Ethanolamine => Cytidine monophosphate + PE(20:4(5Z,8Z,11Z,14Z)/22:2(13Z,16Z)); catalysed by Choline/ethanolaminephosphotransferase 1 (Cept1)
4. Transport: PE(20:4(5Z,8Z,11Z,14Z)/22:2(13Z,16Z)) [Endoplasmic Reticulum Membrane] => PE(20:4(5Z,8Z,11Z,14Z)/22:2(13Z,16Z)) [Mitochondrial membrane]
5. Transport: PE(20:4(5Z,8Z,11Z,14Z)/22:2(13Z,16Z)) [Mitochondrial Inner Membrane] => PE(20:4(5Z,8Z,11Z,14Z)/22:2(13Z,16Z)) [Mitochondrial membrane]
6. PE(20:4(5Z,8Z,11Z,14Z)/22:2(13Z,16Z)) + S-Adenosylmethionine => S-Adenosylhomocysteine + PE-NMe(20:4(5Z,8Z,11Z,14Z)/22:2(13Z,16Z)); catalysed by Phosphatidylethanolamine N-methyltransferase (Pemt)
7. PE-NMe(20:4(5Z,8Z,11Z,14Z)/22:2(13Z,16Z)) + S-Adenosylmethionine => S-Adenosylhomocysteine + PE-NMe2(20:4(5Z,8Z,11Z,14Z)/22:2(13Z,16Z)); catalysed by Phosphatidylethanolamine N-methyltransferase (Pemt); EC 2.1.1.71
8. PE-NMe2(20:4(5Z,8Z,11Z,14Z)/22:2(13Z,16Z)) + S-Adenosylmethionine => S-Adenosylhomocysteine + PC(20:4(5Z,8Z,11Z,14Z)/22:2(13Z,16Z)); catalysed by Phosphatidylethanolamine N-methyltransferase (Pemt); EC 2.1.1.71
9. Transport: PC(20:4(5Z,8Z,11Z,14Z)/22:2(13Z,16Z)) [Endoplasmic Reticulum Membrane] => PC(20:4(5Z,8Z,11Z,14Z)/22:2(13Z,16Z)) [Mitochondrial membrane]
10. Choline + Adenosine triphosphate => Adenosine diphosphate + Phosphorylcholine; catalysed by Choline kinase alpha (Chka)
11. Cytidine triphosphate + Phosphorylcholine => CDP-Choline + Pyrophosphate; catalysed by Choline-phosphate cytidylyltransferase A (Pcyt1a); EC 2.7.7.15
12. DG(20:4(5Z,8Z,11Z,14Z)/22:2(13Z,16Z)/0:0) + CDP-Choline => Cytidine monophosphate + Hydrogen Ion + PC(20:4(5Z,8Z,11Z,14Z)/22:2(13Z,16Z)); catalysed by Choline/ethanolaminephosphotransferase 1 (Cept1)
13. PS(20:4(5Z,8Z,11Z,14Z)/22:2(13Z,16Z)) => PE(20:4(5Z,8Z,11Z,14Z)/22:2(13Z,16Z)) + Carbon dioxide; catalysed by Phosphatidylserine decarboxylase proenzyme, mitochondrial (Pisd)